# Polycyclic aromatic hydrocarbon degradation - Mesorhizobium sp. NBSH29
KEGG pathway mesn00624
Organism: Mesorhizobium sp. NBSH29
The steps and any description are KEGG's general ones. This genome's genes are matched to them by orthology.
Only part of this genome's gene assignments is listed here.
Class: Metabolism > Xenobiotics biodegradation and metabolism

[Reactions]
3,4-Dihydroxybenzoate => 3-Carboxy-cis,cis-muconate. 3,4-Dihydroxybenzoate + Oxygen <=> 3-Carboxy-cis,cis-muconate (R01631, EC 1.13.11.3). Catalysed by protocatechuate 3,4-dioxygenase, beta subunit: pcaH (GA830_01595).
